Nicotinate and nicotinamide metabolism in an organism or community that the file does not name
Subsystem of Unconfirmed_Organism:_Genus_species_SEED_model (diCenzo-GC/M14_genome_analyses), a genome-scale metabolic model of an organism or community that the file does not name. It holds 18 reactions and 27 genes.
The model file names no subsystems; reactions are grouped by the subsystem or pathway that their identifiers have in BiGG, VMH, KEGG or MetaCyc, so a group may be only a fragment of its pathway.

reaction | equation | compartment | EC | gene rule | PMID
rxn00987_c0: 2,3-Dimethylmalate pyruvate-lyase | 2,3-Dimethylmalate ⇌ Pyruvate + Propionate | cytosol_0 | 4.1.3.32 | CDS_4455 or CDS_3755 | -
rxn00083_c0: NADPH:NAD+ oxidoreductase (B-specific) | NAD + NADPH ⇌ NADH + NADP | cytosol_0 | 1.6.1.1, 1.6.1.2, 1.6.1.3 | BLJAPNOD_03004 or (BLJAPNOD_01150 or BLJAPNOD_01149) or (CDS_1127 or BLJAPNOD_01151) | -
rxn00077_c0: ATP:NAD+ 2'-phosphotransferase | ATP + NAD ⇌ NADP + ADP + H+ | cytosol_0 | 2.7.1.23 | (BLJAPNOD_03259 or CDS_3198) or CDS_1991 | -
rxn00338_c0: L aspartate oxygen oxidoreductase | O2 + L-Aspartate → H2O2 + H+ + Iminoaspartate | cytosol_0 | 1.4.3.16 | BLJAPNOD_03516 or CDS_3448 | -
rxn02988_c0: glycerone phosphate iminosuccinate alkyltransferase cyclizing | Glycerone-phosphate + Iminoaspartate → 2 H2O + Phosphate + Quinolinate | cytosol_0 | 2.5.1.72 | BLJAPNOD_03517 | -
rxn02402_c0: Nicotinate nucleotide pyrophosphate phosphoribosyltransferase carboxylating | H+ + PRPP + Quinolinate → CO2 + PPi + Nicotinate ribonucleotide | cytosol_0 | 2.4.2.19 | BLJAPNOD_03515 or CDS_2832 | -
rxn02400_c0: Nicotinate D-ribonucleotide phosphohydrolase | H2O + Nicotinate ribonucleotide → Phosphate + Nicotinate D-ribonucleoside | cytosol_0 | 3.1.3.5 | BLJAPNOD_01210 or BLJAPNOD_05596 | -
rxn01647_c0: Nicotinate D-ribonucleoside:orthophosphate ribosyltransferase | Phosphate + Nicotinate D-ribonucleoside ⇌ H+ + Niacin + Ribose 1-phosphate | cytosol_0 | 2.4.2.1 | BLJAPNOD_03848 or BLJAPNOD_00551 | -
rxn01265_c0: Nicotinate D ribonucleotide diphosphate phosphoribosyltransferase | PPi + Nicotinate ribonucleotide ⇌ PRPP + Niacin | cytosol_0 | 2.4.2.11 | CDS_34 or BLJAPNOD_00036 | -
rxn01646_c0: N-Ribosylnicotinamide:orthophosphate ribosyltransferase | Phosphate + N-Ribosylnicotinamide ⇌ H+ + Nicotinamide + Ribose 1-phosphate | cytosol_0 | 2.4.2.1 | BLJAPNOD_03848 or BLJAPNOD_00551 | -
rxn00938_c0: Nicotinamide amidohydrolase | H2O + Nicotinamide → NH3 + Niacin | cytosol_0 | 3.5.1.19, 3.5.1.4 | BLJAPNOD_00037 | -
rxn01669_c0: Nicotinamide-D-ribonucleotide amidohydrolase | H2O + Nicotinamide ribonucleotide ⇌ NH3 + Nicotinate ribonucleotide | cytosol_0 | 3.5.1.42 | CDS_1506 | -
rxn02155_c0: ATP:nicotinamide-nucleotide adenylyltransferase | ATP + Nicotinate ribonucleotide ⇌ PPi + Deamido-NAD | cytosol_0 | 2.7.7.1, 2.7.7.18 | (CDS_807 or BLJAPNOD_00823) or (BLJAPNOD_00823 or CDS_807) | -
rxn00190_c0: Deamido-NAD+:L-glutamine amido-ligase (AMP-forming) | H2O + ATP + L-Glutamine + Deamido-NAD → NAD + PPi + AMP + L-Glutamate + 2 H+ | cytosol_0 | 6.3.5.1 | BLJAPNOD_02649 | -
rxn00138_c0: deamido NAD plus ammonia ligase AMP forming | ATP + NH3 + Deamido-NAD → NAD + PPi + AMP + 2 H+ | cytosol_0 | 6.3.1.5, 6.3.5.1 | BLJAPNOD_02649 | -
rxn01670_c0: Nicotinamide ribonucleotide phosphohydrolase | H2O + Nicotinamide ribonucleotide → Phosphate + N-Ribosylnicotinamide | cytosol_0 | 3.1.3.5 | BLJAPNOD_05596 or BLJAPNOD_01210 | -
rxn01671_c0: ATP:N-ribosylnicotinamide 5'-phosphotransferase | ATP + N-Ribosylnicotinamide ⇌ ADP + H+ + Nicotinamide ribonucleotide | cytosol_0 | 2.7.1.22 | BLJAPNOD_03909 | -
rxn00105_c0: ATP:nicotinamide-nucleotide adenylyltransferase | ATP + Nicotinamide ribonucleotide ⇌ NAD + PPi | cytosol_0 | 2.7.7.1, 2.7.7.18 | CDS_807 or BLJAPNOD_00823 | -

Genes: BLJAPNOD_03517, CDS_4455, CDS_3755, BLJAPNOD_01210, BLJAPNOD_05596, BLJAPNOD_02649, CDS_1506, BLJAPNOD_03515, CDS_2832, BLJAPNOD_00037, CDS_807, BLJAPNOD_00823, BLJAPNOD_03848, BLJAPNOD_00551, BLJAPNOD_03004, BLJAPNOD_01150, BLJAPNOD_01149, CDS_1127, BLJAPNOD_01151, CDS_34, BLJAPNOD_00036, BLJAPNOD_03909, BLJAPNOD_03259, CDS_3198, CDS_1991, BLJAPNOD_03516, CDS_3448